Glycine, serine and threonine metabolism in Oceanithermus profundus (strain DSM 14977 / NBRC 100410 / VKM B-2274 / 506)
Subsystem of Path2Models BMID000000140417, a genome-scale metabolic model of Oceanithermus profundus (strain DSM 14977 / NBRC 100410 / VKM B-2274 / 506). It holds 29 reactions and 49 genes.
The model assigns no subsystems; reactions are grouped by the KEGG pathway of their KEGG reaction, so a group may be only a fragment of its pathway. Arrows are two-way because the pipeline did not curate directions.

1. ATP:L-aspartate 4-phosphotransferase (MNXR861_i), EC 2.7.2.4
   ATP + L-aspartate(1-) <=> 4-phosphonato-L-aspartic acid(2-) + ADP  (intracellular)
   Genes: Ocepr_1316 or MetaCyc_GH5I_1344_MONOMER

2. L-Aspartate-4-semialdehyde:NADP+ oxidoreductase (phosphorylating) (MNXR832_i), EC 1.2.1.11
   H(+) + 4-phosphonato-L-aspartic acid(2-) + NADPH <=> L-aspartate 4-semialdehyde + NADP(+) + phosphate  (intracellular)
   Genes: Ocepr_1018 or MetaCyc_GH5I_1036_MONOMER

3. L-Homoserine:NAD+ oxidoreductase (MNXR3044_i), EC 1.1.1.3
   H(+) + NADH(2-) + L-aspartate 4-semialdehyde <=> L-homoserine zwitterion + NAD(+)  (intracellular)
   Genes: Ocepr_1317

4. ATP:L-homoserine O-phosphotransferase (MNXR3047_i), EC 2.7.1.39
   H(+) + O-phosphonato-L-homoserine(2-) + ADP <=> ATP + L-homoserine zwitterion  (intracellular)
   Genes: Ocepr_1493 or MetaCyc_GH5I_1526_MONOMER

5. L-homoserine:NADP+ oxidoreductase (MNXR3045_i), EC 1.1.1.3
   H(+) + L-aspartate 4-semialdehyde + NADPH <=> L-homoserine zwitterion + NADP(+)  (intracellular)
   Genes: Ocepr_1317 or MetaCyc_GH5I_1345_MONOMER

6. D-Glycerate:NADP+ 2-oxidoreductase (MNXR3016_i), EC 1.1.1.79, 1.1.1.81, 1.1.1.92
   H(+) + 3-hydroxypyruvate + NADPH <=> D-glycerate + NADP(+)  (intracellular)
   Genes: Ocepr_1765 or Ocepr_0858 or MetaCyc_GH5I_1801_MONOMER

7. D-Glycerate:NAD+ 2-oxidoreductase (MNXR2769_i), EC 1.1.1.26, 1.1.1.29, 1.1.1.79, 1.1.1.81
   H(+) + NADH(2-) + 3-hydroxypyruvate <=> D-glycerate + NAD(+)  (intracellular)
   Genes: Ocepr_1765 or Ocepr_0858

8. ATP:(R)-glycerate 2-phosphotransferase (MNXR2757_i), EC 2.7.1.165, 2.7.1.31
   H(+) + 2-phospho-D-glycerate + ADP <=> D-glycerate + ATP  (intracellular)
   Genes: MetaCyc_GH5I_1351_MONOMER or MetaCyc_GH5I_1801_MONOMER

9. 3-Phospho-D-glycerate:NAD+ 2-oxidoreductase (MNXR4184_i), EC 1.1.1.95
   H(+) + NADH(2-) + 3-phospho-hydroxypyruvate <=> 3-phospho-D-glycerate + NAD(+)  (intracellular)
   Genes: Ocepr_1066 or MetaCyc_GH5I_1084_MONOMER

10. 2-Phospho-D-glycerate 2,3-phosphomutase (MNXR4195_i), EC 5.4.2.1, 5.4.2.4
   3-phospho-D-glycerate <=> 2-phospho-D-glycerate  (intracellular)
   Genes: Ocepr_0231 or Ocepr_0246 or Ocepr_0403 or Ocepr_0574 or MetaCyc_GH5I_410_MONOMER or MetaCyc_GH5I_584_MONOMER or MetaCyc_GH5I_234_MONOMER or MetaCyc_GH5I_249_MONOMER

11. L-threonine:NAD+ oxidoreductase (MNXR5057_i), EC 1.1.1.103
   2 H(+) + NADH(2-) + L-2-amino-3-oxobutanoate <=> L-threonine zwitterion + NAD(+)  (intracellular)
   Genes: Ocepr_0996 or MetaCyc_GH5I_1013_MONOMER

12. dihydrolipoylprotein:NAD+ oxidoreductase (MNXR2572_i), EC 1.8.1.4
   H(+) + NADH(2-) + lipoylprotein <=> dihydrolipoylprotein + NAD(+)  (intracellular)
   Genes: Ocepr_1753

13. S-aminomethyldihydrolipoylprotein:(6S)-tetrahydrofolate aminomethyltransferase (ammonia-forming) (MNXR55550_i), EC 2.1.2.10
   NH4(+) + dihydrolipoylprotein + (6R)-5,10-methylenetetrahydrofolate <=> (6S)-5,6,7,8-tetrahydrofolate + S(8)-aminomethyldihydrolipoylprotein  (intracellular)
   Genes: Ocepr_1643 or Ocepr_1502

14. glycine:lipoylprotein oxidoreductase (decarboxylating and acceptor-aminomethylating) (MNXR55549_i), EC 1.4.4.2
   CO(2) + S(8)-aminomethyldihydrolipoylprotein <=> glycine + lipoylprotein  (intracellular)
   Genes: Ocepr_1640 or Ocepr_1641

15. L-Allothreonine acetaldehyde-lyase (MNXR5056_i), EC 4.1.2.48, 4.1.2.49, 4.1.2.5
   glycine + acetaldehyde <=> L-allothreonine zwitterion  (intracellular)
   Genes: Ocepr_0233

16. sarcosine:oxygen oxidoreductase (demethylating) (MNXR4772_i), EC 1.5.3.1
   H2O + sarcosine + dioxygen <=> hydrogen peroxide + glycine + formaldehyde  (intracellular)
   Genes: Ocepr_1157

17. sarcosine:electron-transfer flavoprotein oxidoreductase (demethylating) (MNXR59169_i), EC 1.5.8.3
   H2O + Electron-transferring flavoprotein + sarcosine <=> a reduced electron-transfer flavoprotein + glycine + formaldehyde  (intracellular)
   Genes: Ocepr_1157

18. 5,10-Methylenetetrahydrofolate:glycine hydroxymethyltransferase (MNXR2619_i), EC 2.1.2.1
   (6R)-5,10-methylenetetrahydrofolate + H2O + glycine <=> L-serine + (6S)-5,6,7,8-tetrahydrofolate  (intracellular)
   Genes: Ocepr_1502 or Ocepr_1643 or MetaCyc_GH5I_1535_MONOMER

19. L-serine ammonia-lyase (MNXR4812_i), EC 4.2.1.13, 4.3.1.15, 4.3.1.17, 4.3.1.19
   NH4(+) + pyruvate <=> L-serine  (intracellular)
   Genes: Ocepr_1048 or Ocepr_1204 or Ocepr_0388 or MetaCyc_GH5I_1066_MONOMER or MetaCyc_GH5I_1225_MONOMER

20. L-serine hydro-lyase [adding 1-C-(indol-3-yl)glycerol 3-phosphate; L-tryptophan and glyceraldehyde-3-phosphate-forming] (MNXR5139_i), EC 4.2.1.20
   H2O + D-glyceraldehyde 3-phosphate + L-tryptophan zwitterion <=> L-serine + (1S,2R)-1-C-(indol-3-yl)glycerol 3-phosphate(2-)  (intracellular)
   Genes: Ocepr_1103 or Ocepr_1104 or MetaCyc_GH5I_1123_MONOMER or MetaCyc_GH5I_1124_MONOMER

21. L-Serine:glyoxylate aminotransferase (MNXR5465_i), EC 2.6.1.45
   L-serine + glyoxylate <=> glycine + 3-hydroxypyruvate  (intracellular)
   Genes: Ocepr_1502 or MetaCyc_GH5I_1085_MONOMER

22. L-threonine acetaldehyde-lyase (glycine-forming) (MNXR5055_i), EC 4.1.2.48, 4.1.2.5
   glycine + acetaldehyde <=> L-threonine zwitterion  (intracellular)
   Genes: Ocepr_0233 or MetaCyc_GH5I_236_MONOMER

23. L-threonine ammonia-lyase (2-oxobutanoate-forming) (MNXR5058_i), EC 4.3.1.19
   NH4(+) + 2-oxobutanoate <=> L-threonine zwitterion  (intracellular)
   Genes: Ocepr_0388 or MetaCyc_GH5I_395_MONOMER

24. O-phospho-L-homoserine phosphate-lyase (adding water;L-threonine-forming) (MNXR5064_i), EC 4.2.3.1, 4.2.99.2
   O-phosphonato-L-homoserine(2-) + H2O <=> L-threonine zwitterion + phosphate  (intracellular)
   Genes: Ocepr_1318 or MetaCyc_GH5I_1346_MONOMER

25. Acetyl-CoA:glycine C-acetyltransferase (MNXR2743_i), EC 2.3.1.29, 2.3.1.37
   H(+) + CoA + L-2-amino-3-oxobutanoate <=> acetyl-CoA(4-) + glycine  (intracellular)
   Genes: Ocepr_1812 or MetaCyc_GH5I_1849_MONOMER

26. O-phospho-L-serine phosphohydrolase (MNXR4486_i), EC 3.1.3.2, 3.1.3.26, 3.1.3.3, 3.1.3.8
   H2O + O-phospho-L-serine <=> L-serine + phosphate  (intracellular)

27. Trimethylaminoacetate:L-homosysteine S-methyltransferase (MNXR949_i), EC 2.1.1.5
   homocysteine zwitterion + betaine <=> N,N-dimethylglycine zwitterion + L-methionine zwitterion  (intracellular)
   Genes: Ocepr_1445

28. aminoacetone:oxygen oxidoreductase(deaminating) (MNXR314_i), EC 1.4.3.21, 1.4.3.4
   NH4(+) + hydrogen peroxide + methylglyoxal <=> ammonioacetone + H2O + dioxygen  (intracellular)

29. 3-Phosphoserine:2-oxoglutarate aminotransferase (MNXR32268_i), EC 2.6.1.52
   2-oxoglutarate + O-phospho-L-serine <=> 3-phospho-hydroxypyruvate + L-glutamate  (intracellular)
   Genes: MetaCyc_GH5I_1085_MONOMER